One subsystem of Ochrobactrum_A_rhizosphaerae_MAG_01_testmultiplegenomes (TheMEMOLab/SalmonMicrobialGenomeAtlas_SMGA), a genome-scale metabolic model of an organism or community that the file does not name: 3 reactions and 4 genes.

1. NG,NG-Dimethyl-L-arginine dimethylamidohydrolase
   NG,NG-Dimethyl-L-arginine + H2O ⇌ L-citrulline + Dimethylamine  (cytosol)
   Genes: Ochrobactrum_A_rhizosphaerae_MAG_01__testmultiplegenomes.RAST.CDS.1853

2. NADPH protein-disulfide oxidoreductase
   NADP+ + Protein dithiol ⇌ H+ + NADPH + Protein disulfide  (cytosol)
   Genes: Ochrobactrum_A_rhizosphaerae_MAG_01__testmultiplegenomes.RAST.CDS.2839 or Ochrobactrum_A_rhizosphaerae_MAG_01__testmultiplegenomes.RAST.CDS.390

3. Peptide-methionine thioredoxin-disulfide S-oxidoreductase
   H2O + Peptide-L-methionine + Oxidized thioredoxin ⇌ Peptide-L-methionine (R)-S-oxide + Reduced thioredoxin  (cytosol)
   Genes: Ochrobactrum_A_rhizosphaerae_MAG_01__testmultiplegenomes.RAST.CDS.1153

Subsystem: Others